Galactose metabolism - Enterobacter sp. E20
KEGG pathway enx00052
Organism: Enterobacter sp. E20 (Prokaryotes > Bacteria > Enterobacteria > Enterobacter)
Projected from a reference pathway through KEGG orthologs, so not all of it need apply to this organism.
Only part of this genome's gene assignments is listed here.
Class: Metabolism > Carbohydrate metabolism

## Galactose degradation, Leloir pathway, galactose => alpha-D-glucose-1P (module M00632, complete in this genome)
1. D-Galactose <=> alpha-D-Galactose (R10619, EC 5.1.3.3). Catalysed by aldose 1-epimerase: galM (NI40_006175).
2. alpha-D-Galactose => alpha-D-Galactose 1-phosphate. ATP + alpha-D-Galactose <=> ADP + alpha-D-Galactose 1-phosphate (R01092, EC 2.7.1.6). Catalysed by galactokinase: NI40_006180.
3. alpha-D-Galactose 1-phosphate + UDP-glucose <=> UDP-alpha-D-galactose + D-Glucose 1-phosphate. Reaction R00955.
4. UDP-alpha-D-galactose <=> UDP-glucose. Reaction R00291.

## Further reactions
- D-Tagatose 6-phosphate <=> D-Tagatose 1,6-bisphosphate. D-Tagatose 6-phosphate + ATP <=> D-Tagatose 1,6-bisphosphate + ADP (R03236, EC 2.7.1.11). Catalysed by 6-phosphofructokinase 1: NI40_021780.
- D-Tagatose 6-phosphate <=> D-Tagatose 1,6-bisphosphate. CTP + D-Tagatose 6-phosphate <=> CDP + D-Tagatose 1,6-bisphosphate (R03237, EC 2.7.1.11). Catalysed by 6-phosphofructokinase 1: NI40_021780.
- D-Tagatose 6-phosphate <=> D-Tagatose 1,6-bisphosphate. UTP + D-Tagatose 6-phosphate <=> UDP + D-Tagatose 1,6-bisphosphate (R03238, EC 2.7.1.11). Catalysed by 6-phosphofructokinase 1: NI40_021780.
- D-Tagatose 6-phosphate <=> D-Tagatose 1,6-bisphosphate. ITP + D-Tagatose 6-phosphate <=> IDP + D-Tagatose 1,6-bisphosphate (R03239, EC 2.7.1.11). Catalysed by 6-phosphofructokinase 1: NI40_021780.
- Lactose => alpha-D-Glucose + D-Galactose. Lactose + H2O <=> alpha-D-Glucose + D-Galactose (R01678, EC 3.2.1.23). Catalysed by beta-galactosidase: lacZ (NI40_004790).
- alpha-D-Glucose <=> alpha-D-Glucose 6-phosphate. ATP + alpha-D-Glucose <=> ADP + alpha-D-Glucose 6-phosphate (R01786, EC 2.7.1.2). Catalysed by glucokinase: glk (NI40_015940).
- Galactan => D-Galactose. Galactan + H2O <=> D-Galactose + Galactan (R01105, EC 3.2.1.23). Catalysed by beta-galactosidase: lacZ.
- Sucrose => D-Glucose + D-Fructose. Sucrose + H2O <=> D-Fructose + D-Glucose (R00801, EC 3.2.1.26). Catalysed by beta-fructofuranosidase: NI40_011475.
- Raffinose => Melibiose. Raffinose + H2O <=> Melibiose + D-Fructose (R02410, EC 3.2.1.26). Catalysed by beta-fructofuranosidase: NI40_011475.
- Stachyose => D-Gal alpha 1->6D-Gal alpha 1->6D-Glucose. Stachyose + H2O <=> D-Gal alpha 1->6D-Gal alpha 1->6D-Glucose + D-Fructose (R03635, EC 3.2.1.26). Catalysed by beta-fructofuranosidase: NI40_011475.
- D-Glucose 1-phosphate <=> UDP-glucose. UTP + D-Glucose 1-phosphate <=> Diphosphate + UDP-glucose (R00289, EC 2.7.7.9). Catalysed by UTP--glucose-1-phosphate uridylyltransferase: NI40_014580.

## Modules complete in this genome
- Galactose degradation, Leloir pathway, galactose => alpha-D-glucose-1P (M00632)
- UDP-Gal biosynthesis, Gal => UDP-Gal (M00554)
